CFT073 (PaulineGHG/aucomana): pyruvate decarboxylation to acetyl CoA
Organism: an organism or community that the file does not name
3 reactions and 5 genes.

1. Dihydrolipoamide dehydrogenase (RXN0-1132)
   a [pyruvate dehydrogenase E2 protein] N6-dihydrolipoyl-L-lysine + NAD+ -> a [pyruvate dehydrogenase E2 protein] N6-lipoyl-L-lysine + NADH + H+  (cytosol)
   Genes: (c1004) or (c0145) or (c0142) or (c0140)

2. Pyruvate dehydrogenase E1 component (RXN0-1134)
   a [pyruvate dehydrogenase E2 protein] N6-lipoyl-L-lysine + H+ + pyruvate -> a [pyruvate dehydrogenase E2 protein] N6-S-acetyldihydrolipoyl-L-lysine + CO2  (cytosol)
   Genes: (c1004) or (c0142)

3. Pyruvate dehydrogenase (cytochrome) (RXN0-1133)
   CoA + a [pyruvate dehydrogenase E2 protein] N6-S-acetyldihydrolipoyl-L-lysine -> acetyl-CoA + a [pyruvate dehydrogenase E2 protein] N6-dihydrolipoyl-L-lysine  (cytosol)
   Genes: (c2807) or (c1004) or (c0142)

Genes: c1004, c0145, c0142, c0140, c2807